180_genome (pavan-kumar-s/community_modelling): L-glutamine biosynthesis I
Organism: an organism or community that the file does not name
3 reactions and 1 gene.

1. L-Glutamate:ammonia ligase (ADP-forming) (rxn00187_c0), EC 6.3.1.2
   NH3 + ATP + L-Glutamate → Phosphate + H+ + ADP + L-Glutamine  (cytosol)
   Genes: NODE_1_2146533_2147774

2. glutamine synthetase, putative (rxn31278_c0), EC 6.3.1.2
   NH3 + ATP + Undecaprenyl-diphospho-N-acetylmuramoyl-(N-acetylglucosamine)-L-alanyl-D-glutamyl-L-lysyl-D-alanyl-D-alanine → Phosphate + H+ + ADP + Undecaprenyl-diphospho-N-acetylmuramoyl-(N-acetylglucosamine)-L-alanyl-D-glutaminyl-L-lysyl-D-alanyl-D-alanine  (cytosol)
   Genes: NODE_1_2146533_2147774

3. glutamine synthetase, putative (rxn31279_c0), EC 6.3.1.2
   NH3 + ATP + Undecaprenyl-diphospho-N-acetylmuramoyl--N-acetylglucosamine-L-ala-D-glu-meso-2-6-diaminopimeloyl-D-ala-D-ala → Phosphate + H+ + ADP + Undecaprenyl-diphospho-N-acetylmuramoyl-(N-acetylglucosamine)-L-alanyl-D-glutaminyl-meso-2,6-diaminopimeloyl-D-alanyl-D-alanine  (cytosol)
   Genes: NODE_1_2146533_2147774